Naphthalene degradation in Lactobacillus kefiranofaciens
Subsystem of Lactobacillus kefiranofaciens strain 249_LKEF (Tjmoutinho/Lactobacillus), a genome-scale metabolic model of Lactobacillus kefiranofaciens. It holds 7 reactions and 2 genes.
The model file names no subsystems; reactions are grouped by the subsystem or pathway that their identifiers have in BiGG, VMH, KEGG or MetaCyc, so a group may be only a fragment of its pathway.

1. rxn04723 (rxn04723_c), EC 1.2.1.-
   H2O + NAD + 3-Methylsalicylaldehyde <=> NADH + 2 H+ + 3-Methylsalicylate  (cytosol)
   Genes: 267818_._3_._peg_._384

2. (2-naphthyl)methanol:NAD+ oxidoreductase (rxn04736_c), EC 1.1.1.1
   NAD + (2-Naphthyl)methanol <=> NADH + H+ + 2-Naphthaldehyde  (cytosol)
   Genes: 267818_._3_._peg_._10

3. rxn04737 (rxn04737_c), EC 1.2.1.-
   H2O + NAD + 2-Naphthaldehyde <=> NADH + 2 H+ + 2-Naphthoic acid  (cytosol)
   Genes: 267818_._3_._peg_._384

4. salicylaldehyde:NAD+ oxidoreductase (rxn02107_c), EC 1.2.1.-, 1.2.1.65
   H2O + NAD + Salicylaldehyde <=> NADH + 2 H+ + SALC  (cytosol)
   Genes: 267818_._3_._peg_._384

5. 1-hydroxymethylnaphthalene:NAD+ oxidoreductase (rxn04726_c), EC 1.1.1.1
   NAD + 1-Naphthalenemethanol <=> NADH + H+ + 1-Naphthaldehyde  (cytosol)
   Genes: 267818_._3_._peg_._10

6. rxn04727 (rxn04727_c), EC 1.2.1.-
   H2O + NAD + 1-Naphthaldehyde <=> NADH + 2 H+ + 1-Naphthoic acid  (cytosol)
   Genes: 267818_._3_._peg_._384

7. rxn04744 (rxn04744_c), EC 1.2.1.-
   H2O + NAD + 4-Hydroxymethylsalicylaldehyde <=> NADH + 2 H+ + 4-Hydroxymethylsalicylate  (cytosol)
   Genes: 267818_._3_._peg_._384

Genes: 267818_._3_._peg_._384, 267818_._3_._peg_._10